One subsystem of AGORA2 Helicobacter pylori Hp A 4, a genome-scale metabolic model of Helicobacter pylori Hp A 4, version 2.01: 4 reactions and 2 genes.
Reactions are grouped by the subsystem they have in other AGORA2 strains.

reaction | equation | compartment | EC | gene rule | PMID
GTP:alpha-D-glucose-1-phosphate guanylyltransferase | D-Glucose 1-phosphate + GTP + H+ -> GDP-glucose + Diphosphate | cytoplasm | - | DV56_RS04100 | -
Glucose-1-Phosphate Thymidylyltransferase | dTTP + D-Glucose 1-phosphate + H+ -> dTDP-glucose(2-) + Diphosphate | cytoplasm | 2.7.7.24 | - | -
DTDPglucose 4, 6-Dehydratase | dTDP-glucose(2-) -> dTDP-4-dehydro-6-deoxy-alpha-D-glucose(2-) + H2O | cytoplasm | 4.2.1.46 | - | -
UDP-4-amino-4-deoxy-L-arabinose--oxoglutarate aminotransferase | L-glutamate + UDP-4-ketopentose <-> 2-Oxoglutarate + UDP-4-amino-4-deoxy-L-arabinose | cytoplasm | - | WP_000712894.1 | -

Subsystem: Nucleotide sugar metabolism